# Arginine and proline metabolism - Bordetella parapertussis Bpp5
KEGG pathway bpar00330
Organism: Bordetella parapertussis Bpp5 (Prokaryotes > Bacteria > Betaproteobacteria > Bordetella)
Genes are placed on KEGG's reference pathway by orthology. The organism may not use every step.
Only part of this genome's gene assignments is listed here.
Class: Metabolism > Amino acid metabolism

[Proline biosynthesis, glutamate => proline (module M00015, complete in this genome)]
1. L-Glutamate => L-Glutamyl 5-phosphate. ATP + L-Glutamate <=> ADP + L-Glutamyl 5-phosphate (R00239, EC 2.7.2.11). Catalysed by glutamate 5-kinase: proB (BN117_0305).
2. L-Glutamyl 5-phosphate => L-Glutamate 5-semialdehyde. L-Glutamate 5-semialdehyde + Orthophosphate + NADP+ <=> L-Glutamyl 5-phosphate + NADPH + H+ (R03313, EC 1.2.1.41). Catalysed by glutamate-5-semialdehyde dehydrogenase: proA (BN117_1570).
3. L-Glutamate 5-semialdehyde <=> (S)-1-Pyrroline-5-carboxylate. L-Glutamate 5-semialdehyde <=> (S)-1-Pyrroline-5-carboxylate + H2O (R03314). Non-enzymatic.
4. (S)-1-Pyrroline-5-carboxylate <=> L-Proline. L-Proline + NADP+ <=> (S)-1-Pyrroline-5-carboxylate + NADPH + H+ (R01251, EC 1.5.1.2). Catalysed by pyrroline-5-carboxylate reductase: proC (BN117_2291), proC (BN117_2645).

[Proline degradation, proline => glutamate (module M00970, complete in this genome)]
1. L-Proline => (S)-1-Pyrroline-5-carboxylate. L-Proline + Quinone <=> (S)-1-Pyrroline-5-carboxylate + Hydroquinone (R01253, EC 1.5.5.2). Catalysed by RHH-type transcriptional regulator, proline utilization regulon repressor / proline dehydrogenase / delta 1-pyrroline-5-carboxylate dehydrogenase: putA (BN117_1904).
2. (S)-1-Pyrroline-5-carboxylate <=> L-Glutamate 5-semialdehyde. L-Glutamate 5-semialdehyde <=> (S)-1-Pyrroline-5-carboxylate + H2O (R03314). Non-enzymatic.
3. L-Glutamate 5-semialdehyde => L-Glutamate. L-Glutamate 5-semialdehyde + NADP+ + H2O <=> L-Glutamate + NADPH + H+ (R13148, EC 1.2.1.88). Catalysed by RHH-type transcriptional regulator, proline utilization regulon repressor / proline dehydrogenase / delta 1-pyrroline-5-carboxylate dehydrogenase: putA.

[Polyamine biosynthesis, arginine => agmatine => putrescine => spermidine (module M00133, partly present)]
1. L-Arginine => Agmatine. L-Arginine <=> Agmatine + CO2 (R00566, EC 4.1.1.19). Catalysed by arginine decarboxylase: BN117_0796.
2. Agmatine => Putrescine. Agmatine + H2O <=> Putrescine + Urea (R01157, EC 3.5.3.11). Catalysed by agmatinase: BN117_2510.
3. New starting compound: S-Adenosyl-L-methionine => S-Adenosylmethioninamine. Reaction R00178.
4. S-Adenosylmethioninamine + Putrescine => Spermidine. Reaction R01920.

[Further reactions]
  N4-Acetylaminobutanal => 4-Acetamidobutanoate. N4-Acetylaminobutanal + NAD+ + H2O <=> 4-Acetamidobutanoate + NADH + H+ (R05050, EC 1.2.1.3). Catalysed by aldehyde dehydrogenase (NAD+): BN117_4512.
  gamma-Glutamyl-gamma-aminobutyraldehyde => 4-(L-gamma-Glutamylamino)butanoate. gamma-Glutamyl-gamma-aminobutyraldehyde + NAD+ + H2O <=> 4-(L-gamma-Glutamylamino)butanoate + NADH + H+ (R07417, EC 1.2.1.99). Catalysed by 4-(gamma-glutamylamino)butanal dehydrogenase: BN117_1752.
  gamma-Glutamyl-gamma-aminobutyraldehyde => 4-(L-gamma-Glutamylamino)butanoate. gamma-Glutamyl-gamma-aminobutyraldehyde + NADP+ + H2O <=> 4-(L-gamma-Glutamylamino)butanoate + NADPH + H+ (R07418, EC 1.2.1.99). Catalysed by 4-(gamma-glutamylamino)butanal dehydrogenase: BN117_1752.
  (S)-1-Pyrroline-5-carboxylate <=> L-Proline. L-Proline + NAD+ <=> (S)-1-Pyrroline-5-carboxylate + NADH + H+ (R01248, EC 1.5.1.2). Catalysed by pyrroline-5-carboxylate reductase: proC.
  4-Guanidinobutanamide => 4-Guanidinobutanoate. 4-Guanidinobutanamide + H2O <=> 4-Guanidinobutanoate + Ammonia (R03180, EC 3.5.1.4). Catalysed by amidase: BN117_1001.
  Octopine => L-Arginine. Octopine + H2O + Acceptor <=> L-Arginine + Pyruvate + Reduced acceptor (R12707). Catalysed by octopine oxidase subunit A: BN117_3797; octopine oxidase subunit B: BN117_3795.
  4-Aminobutyraldehyde => 4-Aminobutanoate. 4-Aminobutyraldehyde + NADP+ + H2O <=> 4-Aminobutanoate + NADPH + H+ (R01986, EC 1.2.1.3). Catalysed by aldehyde dehydrogenase (NAD+): BN117_4512.
  4-Aminobutyraldehyde => 4-Aminobutanoate. 4-Aminobutyraldehyde + NAD+ + H2O <=> 4-Aminobutanoate + NADH + H+ (R02549, EC 1.2.1.3). Catalysed by aldehyde dehydrogenase (NAD+): BN117_4512.
  Carboxyspermidine => Spermidine. Carboxyspermidine <=> Spermidine + CO2 (R09081, EC 4.1.1.96). Catalysed by carboxynorspermidine decarboxylase: nspC (BN117_0994).
  Creatinine <=> Creatine. Creatinine + H2O <=> Creatine (R01884, EC 3.5.2.10). Catalysed by creatinine amidohydrolase: BN117_1290.
  N-Methylhydantoin <=> N-Carbamoylsarcosine. ATP + N-Methylhydantoin + 2 H2O <=> ADP + Orthophosphate + N-Carbamoylsarcosine (R03187, EC 3.5.2.14). Catalysed by N-methylhydantoinase A: hyuA (BN117_0312), BN117_3134; N-methylhydantoinase B: BN117_3135, hyuB (BN117_3372).
  L-Glutamate 5-semialdehyde => L-Glutamate. L-Glutamate 5-semialdehyde + NAD+ + H2O <=> L-Glutamate + NADH + H+ (R00245, EC 1.2.1.88). Catalysed by RHH-type transcriptional regulator, proline utilization regulon repressor / proline dehydrogenase / delta 1-pyrroline-5-carboxylate dehydrogenase: putA.
  (S)-1-Pyrroline-5-carboxylate => L-Glutamate. (S)-1-Pyrroline-5-carboxylate + NAD+ + 2 H2O <=> L-Glutamate + NADH + H+ (R00707, EC 1.2.1.88). Catalysed by RHH-type transcriptional regulator, proline utilization regulon repressor / proline dehydrogenase / delta 1-pyrroline-5-carboxylate dehydrogenase: putA.
  L-1-Pyrroline-3-hydroxy-5-carboxylate => Hydroxyproline. Hydroxyproline + NAD+ <=> L-1-Pyrroline-3-hydroxy-5-carboxylate + NADH + H+ (R03291, EC 1.5.1.2). Catalysed by pyrroline-5-carboxylate reductase: proC.
  L-1-Pyrroline-3-hydroxy-5-carboxylate => Hydroxyproline. Hydroxyproline + NADP+ <=> L-1-Pyrroline-3-hydroxy-5-carboxylate + NADPH + H+ (R03293, EC 1.5.1.2). Catalysed by pyrroline-5-carboxylate reductase: proC.
  L-4-Hydroxyglutamate semialdehyde => L-erythro-4-Hydroxyglutamate. L-erythro-4-Hydroxyglutamate + NADH + H+ <=> L-4-Hydroxyglutamate semialdehyde + NAD+ + H2O (R05051, EC 1.2.1.88). Catalysed by RHH-type transcriptional regulator, proline utilization regulon repressor / proline dehydrogenase / delta 1-pyrroline-5-carboxylate dehydrogenase: putA.
  L-erythro-4-Hydroxyglutamate => (4R)-4-Hydroxy-2-oxoglutarate. L-erythro-4-Hydroxyglutamate + 2-Oxoglutarate <=> (4R)-4-Hydroxy-2-oxoglutarate + L-Glutamate (R05052, EC 2.6.1.1). Catalysed by aspartate aminotransferase: aatB (BN117_0645), aatA (BN117_3058), BN117_3133, aatB (BN117_3743).
  L-erythro-4-Hydroxyglutamate => (4R)-4-Hydroxy-2-oxoglutarate. D-Aspartate + (4R)-4-Hydroxy-2-oxoglutarate <=> Oxaloacetate + L-erythro-4-Hydroxyglutamate (R05053, EC 2.6.1.21). Catalysed by D-alanine transaminase: BN117_0166, BN117_0327.
  L-1-Pyrroline-3-hydroxy-5-carboxylate => L-erythro-4-Hydroxyglutamate. L-1-Pyrroline-3-hydroxy-5-carboxylate + NAD+ + 2 H2O <=> L-erythro-4-Hydroxyglutamate + NADH + H+ (R04444, EC 1.2.1.88). Catalysed by RHH-type transcriptional regulator, proline utilization regulon repressor / proline dehydrogenase / delta 1-pyrroline-5-carboxylate dehydrogenase: putA.
  L-1-Pyrroline-3-hydroxy-5-carboxylate => L-erythro-4-Hydroxyglutamate. L-1-Pyrroline-3-hydroxy-5-carboxylate + NADP+ + 2 H2O <=> L-erythro-4-Hydroxyglutamate + NADPH + H+ (R04445, EC 1.2.1.88). Catalysed by RHH-type transcriptional regulator, proline utilization regulon repressor / proline dehydrogenase / delta 1-pyrroline-5-carboxylate dehydrogenase: putA.
  Peptide => L-Proline. Peptide + H2O <=> L-Proline + Peptide (R00135, EC 3.4.11.5). Catalysed by proline iminopeptidase: BN117_0500.
  Carboxynorspermidine => Norspermidine. Carboxynorspermidine <=> Norspermidine + CO2 (R09082, EC 4.1.1.96). Catalysed by carboxynorspermidine decarboxylase: nspC.

[Modules complete in this genome]
  Proline biosynthesis, glutamate => proline (M00015)
  Proline degradation, proline => glutamate (M00970)
